One subsystem of EColiCore2 (ECC2) (klamt-lab/straindesign), a genome-scale metabolic model of an organism or community that the file does not name: 12 reactions.
The model file names no subsystems; reactions are grouped by the subsystem or pathway that their identifiers have in BiGG, VMH, KEGG or MetaCyc, so a group may be only a fragment of its pathway.

- L-Aspartate + ATP <=> 4-Phospho-L-aspartate + ADP in the cytosol. Aspartate kinase (EC 2.7.2.4), no gene assigned.
- L-Aspartate4-semialdehyde + Nicotinamideadeninedinucleotidephosphate + Phosphate <=> 4-Phospho-L-aspartate + H+ + Nicotinamideadeninedinucleotidephosphate-reduced in the cytosol. Aspartate-semialdehyde dehydrogenase (EC 1.2.1.11), no gene assigned.
- 2,3-Dihydrodipicolinate + H+ + Nicotinamideadeninedinucleotidephosphate-reduced => Nicotinamideadeninedinucleotidephosphate + 2,3,4,5-Tetrahydrodipicolinate in the cytosol. Dihydrodipicolinate reductase (NADPH) (EC 1.3.1.26), no gene assigned.
- L-Homoserine + Nicotinamideadeninedinucleotidephosphate <=> L-Aspartate4-semialdehyde + H+ + Nicotinamideadeninedinucleotidephosphate-reduced in the cytosol. Homoserine dehydrogenase (NADPH) (EC 1.1.1.3), no gene assigned.
- L-Aspartate4-semialdehyde + Pyruvate => 2,3-Dihydrodipicolinate + H+ + 2 H2O in the cytosol. Dihydrodipicolinate synthase, no gene assigned.
- H2O + Succinyl-CoA + 2,3,4,5-Tetrahydrodipicolinate => CoenzymeA + N-Succinyl-2-L-amino-6-oxoheptanedioate in the cytosol. Tetrahydrodipicolinate succinylase (EC 2.3.1.117), no gene assigned.
- 2-Oxoglutarate + N-Succinyl-LL-2,6-diaminoheptanedioate <=> L-Glutamate + N-Succinyl-2-L-amino-6-oxoheptanedioate in the cytosol. Succinyldiaminopimelate transaminase (EC 2.6.1.17), no gene assigned.
- ATP + L-Homoserine => ADP + H+ + O-Phospho-L-homoserine in the cytosol. Homoserine kinase (EC 2.7.1.39), no gene assigned.
- H2O + O-Phospho-L-homoserine => Phosphate + L-Threonine in the cytosol. Threonine synthase (EC 4.2.3.1), no gene assigned.
- H2O + N-Succinyl-LL-2,6-diaminoheptanedioate => LL-2,6-Diaminoheptanedioate + Succinate in the cytosol. Succinyl-diaminopimelate desuccinylase (EC 3.5.1.18), no gene assigned.
- LL-2,6-Diaminoheptanedioate <=> meso-2,6-Diaminoheptanedioate in the cytosol. Diaminopimelate epimerase (EC 5.1.1.7), no gene assigned.
- meso-2,6-Diaminoheptanedioate + H+ => CO2 + L-Lysine in the cytosol. Diaminopimelate decarboxylase (EC 4.1.1.20), no gene assigned.

Subsystem: Threonine and Lysine Metabolism